Mus musculus (SchroederLabWSU/ecMMU1868-TPS): genome-scale metabolic model of Mus musculus
File iMMU1867.xml in the GitHub repository SchroederLabWSU/ecMMU1868-TPS.

The model has 10436 reactions, 5874 metabolites and 1851 genes. Metabolites by compartment: cytoplasm 2167, extracellular 1577, mitochondrion 691, endoplasmic_reticulum 571, peroxisome 313, lysosome 233, Golgi 227, nucleus 94, inner mitochondrial compartment 1.

Subsystems (reactions, genes):
- Transport, extracellular: 2643, 291
- Exchange/demand reaction: 1792, 0
- Fatty acid oxidation: 957, 84
- Drug metabolism: 566, 65
- Transport, mitochondrial: 452, 54
- Fatty acid synthesis: 298, 67
- Peptide metabolism: 242, 0
- Transport, endoplasmic reticular: 210, 16
- Cholesterol metabolism: 186, 36
- Bile acid synthesis: 185, 75
- Nucleotide interconversion: 165, 114
- Transport, peroxisomal: 154, 13
- Miscellaneous: 152, 121
- Sphingolipid metabolism: 124, 123
- Transport, lysosomal: 104, 26
- Transport, golgi apparatus: 98, 13
- Eicosanoid metabolism: 93, 38
- Tyrosine metabolism: 92, 51
- Steroid metabolism: 90, 69
- Keratan sulfate degradation: 76, 11
- Transport, nuclear: 70, 4
- Glycosphingolipid metabolism: 66, 51
- Glycerophospholipid metabolism: 64, 105
- Inositol phosphate metabolism: 62, 87
- Folate metabolism: 58, 13
- Glycine, serine, alanine, and threonine metabolism: 48, 29
- Methionine and cysteine metabolism: 45, 34
- Valine, leucine, and isoleucine metabolism: 45, 40
- Blood group synthesis: 45, 10
- Chondroitin synthesis: 45, 41
- Tryptophan metabolism: 44, 46
- Chondroitin sulfate degradation: 44, 10
- Vitamin A metabolism: 43, 43
- Glycolysis/gluconeogenesis: 42, 78
- Starch and sucrose metabolism: 42, 28
- Pentose phosphate pathway: 41, 23
- Arachidonic acid metabolism: 41, 53
- Urea cycle: 40, 23
- Arginine and proline metabolism: 37, 30
- Phosphatidylinositol phosphate metabolism: 37, 37
- Aminosugar metabolism: 35, 31
- Pyrimidine catabolism: 34, 29
- Phenylalanine metabolism: 34, 33
- Purine catabolism: 33, 29
- Pyruvate metabolism: 32, 41
- Lysine metabolism: 29, 38
- Heparan sulfate degradation: 27, 6
- NAD metabolism: 27, 30
- Androgen and estrogen synthesis and metabolism: 26, 55
- Fructose and mannose metabolism: 23, 31
- Keratan sulfate synthesis: 22, 19
- Pyrimidine synthesis: 21, 21
- Citric acid cycle: 20, 28
- N-glycan synthesis: 18, 5
- Tetrahydrobiopterin metabolism: 18, 13
- Ubiquinone synthesis: 17, 5
- Heme synthesis: 17, 10
- Glutamate metabolism: 16, 15
- Glutathione metabolism: 16, 20
- Propanoate metabolism: 15, 40
- Cytochrome metabolism: 15, 26
- O-glycan metabolism: 15, 22
- Purine synthesis: 15, 9
- Glyoxylate and dicarboxylate metabolism: 14, 29
- Galactose metabolism: 14, 18
- Histidine metabolism: 14, 19
- CoA synthesis: 14, 10
- Vitamin D metabolism: 13, 2
- Alanine and aspartate metabolism: 13, 14
- Oxidative phosphorylation: 12, 102
- N-glycan degradation: 12, 11
- Biotin metabolism: 12, 2
- Dietary fiber binding: 12, 0
- Vitamin B6 metabolism: 11, 4
- Beta-Alanine metabolism: 10, 15
- Vitamin C metabolism: 10, 12
- Vitamin B2 metabolism: 9, 10
- Taurine and hypotaurine metabolism: 8, 6
- Triacylglycerol synthesis: 8, 21
- C5-branched dibasic acid metabolism: 8, 3
- Leukotriene metabolism: 8, 22
- ROS detoxification: 7, 4
- Linoleate metabolism: 7, 36
- Thiamine metabolism: 6, 2
- Hyaluronan metabolism: 5, 7
- Vitamin E metabolism: 5, 0
- Squalene and cholesterol synthesis: 5, 6
- N-glycan metabolism: 5, 5
- Heme degradation: 4, 6
- CoA catabolism: 4, 6
- Butanoate metabolism: 3, 8
- D-alanine metabolism: 3, 3
- Limonene and pinene degradation: 3, 3
- Nucleotide salvage pathway: 3, 2
- R group synthesis: 2, 0
- Hippurate metabolism: 2, 0
- Vitamin B12 metabolism: 1, 0
- Alkaloid synthesis: 1, 1
- Nucleotide sugar metabolism: 1, 1
- Reactions with no subsystem: 1, 0
- Nucleotide metabolism: 1, 1
- Lipoate metabolism: 1, 1
- Protein formation: 1, 0

Biomass reaction Generic Human Biomass Reaction: 0.505626 L-Alanine [cytoplasm] + 0.35926 L-Arginine [cytoplasm] + 0.279425 L-Asparagine [cytoplasm] + 0.352607 L-Aspartate [cytoplasm] + 20.745 Adenosine Triphosphate [cytoplasm] + 0.1495 Cholesterol [cytoplasm] + 0.003145 Cardiolipin [cytoplasm] + 0.039036 Cytidine-5'-Triphosphate [cytoplasm] + 0.046571 L-Cysteine [cytoplasm] + 0.013183 Deoxyadenosine Triphosphate [nucleus] + 0.009442 Deoxycytidine-5'-Triphosphate [nucleus] + 0.009898 Deoxyguanosine-5'-Triphosphate [nucleus] + 0.013091 Deoxythymidine-5'-Triphosphate [nucleus] + 0.275194 D-Glucose 6-Phosphate [cytoplasm] + 0.325996 L-Glutamine [cytoplasm] + 0.385872 L-Glutamate [cytoplasm] + 0.538891 Glycine [cytoplasm] + 0.036117 Guanosine-5'-Triphosphate [cytoplasm] + 20.6508 Water [cytoplasm] + 0.126406 L-Histidine [cytoplasm] + 0.286078 L-Isoleucine [cytoplasm] + 0.545544 L-Leucine [cytoplasm] + 0.592114 L-Lysine [cytoplasm] + 0.153018 L-Methionine [cytoplasm] + 0.0273 1-Phosphatidyl-1D-Myo-Inositol [cytoplasm] + 2.625e-05 Phosphatidylcholine [cytoplasm] + 0.0535 Phosphatidylethanolamine [cytoplasm] + 0.0034 Phosphatidylglycerol [cytoplasm] + 0.259466 L-Phenylalanine [cytoplasm] + 0.412484 L-Proline [cytoplasm] + 0.02376 Phosphatidylserine [cytoplasm] + 0.392525 L-Serine [cytoplasm] + 0.01611 Sphingomyelin [cytoplasm] + 0.31269 L-Threonine [cytoplasm] + 0.013306 L-Tryptophan [cytoplasm] + 0.159671 L-Tyrosine [cytoplasm] + 0.053446 Uridine-5'-TrIphosphate [cytoplasm] + 0.352607 L-Valine [cytoplasm] => 20.6508 Adenosine Diphosphate [cytoplasm] + 20.6508 Proton [cytoplasm] + 20.6508 Orthophosphate [cytoplasm]